Organism: Mus musculus
Category: Metabolic
Propagated by homology from PW035748

Summary:
A triglyceride (TG, triacylglycerol, TAG, or triacylglyceride) is an ester derived from glycerol and three fatty acids. Triglycerides are the main constituents of body fat in humans and other animals, as well as vegetable fat. They are also present in the blood to enable the bidirectional transference of adipose fat and blood glucose from the liver, and are a major component of human skin oils. (Wikipedia) De novo biosynthesis of triglycerides is also known as the phosphatidic acid pathway, and it is mainly associated with the liver and adipose tissue. All membrane-localized enzymes are coloured dark green in the image. First, dihydroxyacetone phosphate (or glycerone phosphate) from glycolysis is used by the cytosolic enzyme glycerol-3-phosphate dehydrogenase [NAD(+)] to synthesize sn-glycerol 3-phosphate. Second, the mitochondrial outer membrane enzyme glycerol-3-phosphate acyltransferase esterifies an acyl-group to the sn-1 position of sn-glycerol 3-phosphate to form 1-acyl-sn-glycerol 3-phosphate (lysophosphatidic acid or LPA). The next three steps are localized to the endoplasmic reticulum membrane. The enzyme 1-acyl-sn-glycerol-3-phosphate acyltransferase converts LPA into phosphatidic acid (1,2-diacyl-sn-glycerol 3-phosphate) by esterifying an acyl-group to the sn-2 position of the glycerol backbone. Next, magnesium-dependent phosphatidate phosphatase catalyzes the conversion of phosphatidic acid into diacylglycerol. Last, the enzyme diacylglycerol O-acyltransferase synthesizes triacylglycerol from diacylglycerol and a fatty acyl-CoA.

Reactions among these elements:
1. Dihydroxyacetone phosphate + NADH => Glycerol 3-phosphate + NAD; catalysed by Glycerol-3-phosphate dehydrogenase [NAD(+)], cytoplasmic (Gpd1)
2. Eicosadienoyl-CoA + Glycerol 3-phosphate => Coenzyme A + LysoPA(20:2(11Z,14Z)/0:0); catalysed by Glycerol-3-phosphate acyltransferase (Gpam)
3. LysoPA(20:2(11Z,14Z)/0:0) + Nervonoyl-CoA => Coenzyme A + PA(20:2(11Z,14Z)/24:1(15Z)); catalysed by 1-Acyl-sn-glycerol-3-phosphate acyltransferase (Agpat2)
4. PA(20:2(11Z,14Z)/24:1(15Z)) + Water => DG(20:2(11Z,14Z)/24:1(15Z)/0:0) + Phosphate; catalysed by Phosphatidate phosphatase (Lpin1)
5. DG(20:2(11Z,14Z)/24:1(15Z)/0:0) + Eicosadienoyl-CoA => TG(20:2(11Z,14Z)/24:1(15Z)/20:2(11Z,14Z)) + Coenzyme A; catalysed by Diacylglycerol O-acyltransferase

Proteins:
Glycerol-3-phosphate dehydrogenase [NAD(+)], cytoplasmic (Gpd1, P13707); Glycerol-3-phosphate dehydrogenase [NAD(+)], cytoplasmic (Gpd1, Q5DTS5); Glycerol-3-phosphate acyltransferase; 1-acyl-sn-glycerol-3-phosphate acyltransferase

Genes in the diagram:
Gpam, Agpat1, Lpin1, Dgat1

Metabolites:
Coenzyme A; DG(20:2(11Z,14Z)/24:1(15Z)/0:0); Dihydroxyacetone phosphate; Eicosadienoyl-CoA; Glycerol 3-phosphate; Hydrogen Ion; LysoPA(20:2(11Z,14Z)/0:0); NAD; NADH; Nervonoyl-CoA; PA(20:2(11Z,14Z)/24:1(15Z)); Phosphate; TG(20:2(11Z,14Z)/24:1(15Z)/20:2(11Z,14Z)); Water

Pathway: De Novo Triacylglycerol Biosynthesis TG(20:2(11Z,14Z)/24:1(15Z)/20:2(11Z,14Z)) (PW142923)